AGORA 1.03 Alcaligenes faecalis subsp. faecalis NCIB 8687: Reactions with no subsystem
Organism: Alcaligenes faecalis subsp. faecalis NCIB 8687
18 reactions and 39 genes.

reaction | equation | compartment | EC | gene rule | PMID
ATP synthase (four protons for one ATP) | ADP [cytosol] + 4 proton [extracellular space] + hydrogenphosphate [cytosol] => ATP [cytosol] + Water [cytosol] + 3 proton [cytosol] | several | - | 1156918.4.peg.3113 and 1156918.4.peg.3114 and 1156918.4.peg.3115 and 1156918.4.peg.3116 and 1156918.4.peg.3117 and 1156918.4.peg.3118 and 1156918.4.peg.3119 and 1156918.4.peg.3120 | -
cytochrome oxidase bd (ubiquinol-8: 2 protons) | 2 proton [cytosol] + 0.5 O2 [cytosol] + Ubiquinol-8 [cytosol] => Water [cytosol] + 2 proton [extracellular space] + Ubiquinone-8 [cytosol] | several | - | 1156918.4.peg.3299 and 1156918.4.peg.3300 and 1156918.4.peg.3301 | -
formate dehydrogenase (quinone-8: 2 protons) | Formate [cytosol] + 3 proton [cytosol] + Ubiquinone-8 [cytosol] => carbon dioxide [cytosol] + 2 proton [extracellular space] + Ubiquinol-8 [cytosol] | several | 1.2.2.1 | (g.24921.CDS.3037) and (g.24921.CDS.3550) and (g.24921.CDS.3337 or g.24921.CDS.3300 or g.24921.CDS.3626) | -
FMNH2-dependent monooxygenase | Reduced FMN + Isethionic acid + O2 => FMN + glycolaldehyde + Water + proton + Sulfite | cytosol | 1.14.14.5 | g.24921.CDS.168 | -
FMNH2-dependent monooxygenase (methanesulfonate) | Reduced FMN + methanesulfonate + O2 => formaldehyde + FMN + Water + proton + Sulfite | cytosol | 1.14.14.34, 1.14.14.5, 1.14.14. | g.24921.CDS.168 | -
FMNH2-dependent monooxygenase (ethanesulfonate) | ethanesulfonate + Reduced FMN + O2 => acetaldehyde + FMN + Water + proton + Sulfite | cytosol | - | g.24921.CDS.168 | -
FMNH2-dependent monooxygenase (butanesulfonate) | butanesulfonate + Reduced FMN + O2 => Butanal + FMN + Water + proton + Sulfite | cytosol | 1.14.14.5 | g.24921.CDS.168 | -
FMN-dependent monooxygenase (hexanesulfonate) | Reduced FMN + hexanesulfonate + O2 => FMN + Water + proton + hexanal + Sulfite | cytosol | - | g.24921.CDS.168 | -
FMNH2-dependent monooxygenase (sulfoacetate) | Reduced FMN + O2 + sulfoacetate => FMN + glyoxylate + Water + proton + Sulfite | cytosol | - | g.24921.CDS.168 | -
frdo | Reduced ferredoxin + Nicotinamide adenine dinucleotide phosphate => Oxidized ferredoxin + proton + Nicotinamide adenine dinucleotide phosphate - reduced | cytosol | 1.18.1.2 | g.24921.CDS.451 | -
hydrogenase (ubiquinone-8: 2 protons) | Hydrogen [cytosol] + 2 proton [cytosol] + Ubiquinone-8 [cytosol] => 2 proton [extracellular space] + Ubiquinol-8 [cytosol] | several | - | (g.24921.CDS.2868) and (g.24921.CDS.1220 or g.24921.CDS.1941) | -
NADH dehydrogenase (ubiquinone-8 ) | proton + Nicotinamide adenine dinucleotide - reduced + Ubiquinone-8 => Nicotinamide adenine dinucleotide + Ubiquinol-8 | cytosol | - | g.24921.CDS.215 or g.24921.CDS.430 | -
NADH dehydrogenase (ubiquinone-8 & 3.5 protons) | 4.5 proton [cytosol] + Nicotinamide adenine dinucleotide - reduced [cytosol] + Ubiquinone-8 [cytosol] => 3.5 proton [extracellular space] + Nicotinamide adenine dinucleotide [cytosol] + Ubiquinol-8 [cytosol] | several | 1.6.5.3 | (g.24921.CDS.1171) and (g.24921.CDS.1836) and (g.24921.CDS.1781) and (g.24921.CDS.1899) and (g.24921.CDS.1462) and (g.24921.CDS.1372) and (g.24921.CDS.1698) and (g.24921.CDS.1624) and (g.24921.CDS.3638 or g.24921.CDS.964) and (g.24921.CDS.1517) and (g.24921.CDS.1177) and (g.24921.CDS.1403) and (g.24921.CDS.1813) and (g.24921.CDS.1083) | -
NADH dehydrogenase (demethylmenaquinone-8 & 0 protons) | 2-Demethylmenaquinone 8 + proton + Nicotinamide adenine dinucleotide - reduced => 2-Demethylmenaquinol 8 + Nicotinamide adenine dinucleotide | cytosol | - | g.24921.CDS.430 or g.24921.CDS.215 | -
Cytochrome c nitrite reductase | 6 Ferricytochrome c + 2 Water + Ammonium <=> 6 Ferrocytochrome C + 8 proton + Nitrite | cytosol | - | g.24921.CDS.3325 | -
cytochrome oxidase bd (menaquinol-8: 2 protons) | 2 proton [cytosol] + Menaquinol 8 [cytosol] + 0.5 O2 [cytosol] => Water [cytosol] + 2 proton [extracellular space] + Menaquinone 8 [cytosol] | several | - | 1156918.4.peg.3299 and 1156918.4.peg.3300 and 1156918.4.peg.3301 | -
NADH dehydrogenase (menaquinone-8 & 0 protons) | proton + Menaquinone 8 + Nicotinamide adenine dinucleotide - reduced => Menaquinol 8 + Nicotinamide adenine dinucleotide | cytosol | - | g.24921.CDS.215 or g.24921.CDS.430 | -
biomass411 | 0.0030965 10-Formyltetrahydrofolate + 0.0030965 2-Demethylmenaquinone 8 + 0.0030965 5-Methyltetrahydrofolate + 0.0030965 acyl carrier protein + 0.025011 Peptidoglycan polymer (n subunits) + 0.0030965 Adenosylcobalamin + 0.42793 L-alanine + 0.0030965 S-Adenosyl-L-methionine + 0.2467 L-argininium(1+) + 0.20083 L-asparagine + 0.20083 L-aspartate(1-) + 40.1102 ATP + 0.0030965 calcium(2+) + 0.0030965 Chloride + 0.010648 cardiolipin (tetraoctadecanoyl, n-C18:0) + 0.010648 cardiolipin (14-methyl-hexadecanoyl, anteiso-C17) + 0.010648 cardiolipin (15-methyl-hexadecanoyl, iso-C17) + 0.0030965 Coenzyme A + 0.0030965 Co2+ + 0.025011 core oligosaccharide lipid A + 0.084104 CTP + 0.0030965 Cu2+ + 0.076146 L-cysteine + 0.013723 dATP + 0.018316 dCTP + 0.018316 dGTP + DNA replication + 0.013723 dTTP + 0.0030965 Flavin adenine dinucleotide oxidized + 0.0030965 Fe2+ + 0.0030965 Fe3+ + 0.21909 L-glutamine + 0.21909 L-glutamate(1-) + 0.50987 Glycine + 0.0030965 Reduced glutathione + 0.13541 GTP + 35.5403 Water + 0.079264 L-histidine + 0.2418 L-isoleucine + 0.0030965 potassium + 0.37539 L-leucine + 0.28544 L-lysinium(1+) + 0.1278 L-methionine + 0.0030965 magnesium + 0.0030965 Mn2+ + 0.0030965 Menaquinone 8 + 0.0030965 Nicotinamide adenine dinucleotide + 0.0030965 Nicotinamide adenine dinucleotide phosphate + 0.010648 phosphatidylethanolamine (dioctadecanoyl, n-C18:0) + 0.010648 Phosphatidylethanolamine (14-methyl-hexadecanoyl, anteiso-C17) + 0.010648 Phosphatidylethanolamine (15-methyl-hexadecanoyl, iso-C17) + 0.010648 Phosphatidylglycerol (dioctadecanoyl, n-C18:0) + 0.010648 Phosphatidylglycerol (14-methyl-hexadecanoyl, anteiso-C17) + 0.010648 Phosphatidylglycerol (15-methyl-hexadecanoyl, iso-C17) + 0.15452 L-phenylalanine + 0.0030965 Protoheme + 0.18435 L-proline + Protein biosynthesis + 0.0030965 Putrescine + 0.0030965 Pyridoxal 5-phosphate + 0.0030965 Ubiquinone-8 + 0.0030965 Riboflavin + RNA transcription + 0.17946 L-serine + 0.0030965 Siroheme + 0.0030965 sulfate + 0.0030965 Spermidine + 0.0030965 5,6,7,8-Tetrahydrofolate + 0.0030965 Thiamine diphosphate + 0.21107 L-threonine + 0.047202 L-tryptophan + 0.12068 L-tyrosine + 0.025011 Undecaprenyl diphosphate + 0.090832 UTP + 0.35223 L-valine + 0.0030965 Zinc => 0.025011 Peptidoglycan polymer (n-1 subunits) + 40 ADP + 0.0030965 apoprotein + Produced biomass + 0.0030965 Cobinamide + 0.0030965 5,6-Dimethylbenzimidazole + 40 proton + 39.9969 hydrogenphosphate + 0.4846 Diphosphate | cytosol | - | - | -

Genes: 1156918.4.peg.3113, 1156918.4.peg.3114, 1156918.4.peg.3115, 1156918.4.peg.3116, 1156918.4.peg.3117, 1156918.4.peg.3118, 1156918.4.peg.3119, 1156918.4.peg.3120, 1156918.4.peg.3299, 1156918.4.peg.3300, 1156918.4.peg.3301, g.24921.CDS.3037, g.24921.CDS.3550, g.24921.CDS.3337, g.24921.CDS.3300, g.24921.CDS.3626, g.24921.CDS.168, g.24921.CDS.451, g.24921.CDS.2868, g.24921.CDS.1220, g.24921.CDS.1941, g.24921.CDS.215, g.24921.CDS.430, g.24921.CDS.1171, g.24921.CDS.1836, g.24921.CDS.1781, g.24921.CDS.1899, g.24921.CDS.1462, g.24921.CDS.1372, g.24921.CDS.1698, g.24921.CDS.1624, g.24921.CDS.3638, g.24921.CDS.964, g.24921.CDS.1517, g.24921.CDS.1177, g.24921.CDS.1403, g.24921.CDS.1813, g.24921.CDS.1083, g.24921.CDS.3325